A KEGG organism pathway
Organism: Vibrio cholerae O1 MJ-1236 (Prokaryotes > Bacteria > other Gammaproteobacteria > Vibrio) (part 2 of 8)
Genes are placed on KEGG's reference pathway by orthology. The organism may not use every step.

[Reaction sequence 6]
Step 9: Protoporphyrinogen IX <=> Protoporphyrin. Protoporphyrinogen IX + 3 Quinone <=> Protoporphyrin + 3 Hydroquinone (R09489, EC 1.3.5.3). Catalysed by menaquinone-dependent protoporphyrinogen oxidase: VCD_001451.
Step 10: Protoporphyrin <=> Heme. Protoporphyrin + Fe2+ <=> Heme + 2 H+ (R00310, EC 4.98.1.1). Catalysed by protoporphyrin/coproporphyrin ferrochelatase: VCD_003351.

[Reaction sequence 7]
Step 1: 5-Phospho-alpha-D-ribose 1-diphosphate <=> 1-(5-Phospho-D-ribosyl)-ATP. 1-(5-Phospho-D-ribosyl)-ATP + Diphosphate <=> ATP + 5-Phospho-alpha-D-ribose 1-diphosphate (R01071, EC 2.4.2.17). Catalysed by ATP phosphoribosyltransferase: VCD_003210.
Step 2: 1-(5-Phospho-D-ribosyl)-ATP <=> Phosphoribosyl-AMP. 1-(5-Phospho-D-ribosyl)-ATP + H2O <=> Phosphoribosyl-AMP + Diphosphate (R04035, EC 3.6.1.31). Catalysed by phosphoribosyl-AMP cyclohydrolase / phosphoribosyl-ATP pyrophosphohydrolase: VCD_003203.
Step 3: Phosphoribosyl-AMP <=> 5-(5-Phospho-D-ribosylaminoformimino)-1-(5-phosphoribosyl)-imidazole-4-carboxamide. Phosphoribosyl-AMP + H2O <=> 5-(5-Phospho-D-ribosylaminoformimino)-1-(5-phosphoribosyl)-imidazole-4-carboxamide (R04037, EC 3.5.4.19). Catalysed by phosphoribosyl-AMP cyclohydrolase / phosphoribosyl-ATP pyrophosphohydrolase: VCD_003203.
Step 4: 5-(5-Phospho-D-ribosylaminoformimino)-1-(5-phosphoribosyl)-imidazole-4-carboxamide <=> N-(5'-Phospho-D-1'-ribulosylformimino)-5-amino-1-(5''-phospho-D-ribosyl)-4-imidazolecarboxamide (R04640, EC 5.3.1.16). Catalysed by phosphoribosylformimino-5-aminoimidazole carboxamide ribotide isomerase: VCD_003205.
Step 5: N-(5'-Phospho-D-1'-ribulosylformimino)-5-amino-1-(5''-phospho-D-ribosyl)-4-imidazolecarboxamide <=> D-erythro-1-(Imidazol-4-yl)glycerol 3-phosphate. N-(5'-Phospho-D-1'-ribulosylformimino)-5-amino-1-(5''-phospho-D-ribosyl)-4-imidazolecarboxamide + L-Glutamine <=> D-erythro-1-(Imidazol-4-yl)glycerol 3-phosphate + 1-(5'-Phosphoribosyl)-5-amino-4-imidazolecarboxamide + L-Glutamate (R04558, EC 4.3.2.10). Catalysed by imidazole glycerol-phosphate synthase subunit HisF: VCD_003204; imidazole glycerol-phosphate synthase subunit HisH: VCD_003206.
Step 6: D-erythro-1-(Imidazol-4-yl)glycerol 3-phosphate <=> 3-(Imidazol-4-yl)-2-oxopropyl phosphate. D-erythro-1-(Imidazol-4-yl)glycerol 3-phosphate <=> 3-(Imidazol-4-yl)-2-oxopropyl phosphate + H2O (R03457, EC 4.2.1.19). Catalysed by imidazoleglycerol-phosphate dehydratase / histidinol-phosphatase: VCD_003207.
Step 7: 3-(Imidazol-4-yl)-2-oxopropyl phosphate <=> L-Histidinol phosphate. L-Histidinol phosphate + 2-Oxoglutarate <=> 3-(Imidazol-4-yl)-2-oxopropyl phosphate + L-Glutamate (R03243, EC 2.6.1.9). Catalysed by histidinol-phosphate aminotransferase: VCD_003208.
Step 8: L-Histidinol phosphate <=> L-Histidinol. L-Histidinol phosphate + H2O <=> L-Histidinol + Orthophosphate (R03013, EC 3.1.3.15). Catalysed by imidazoleglycerol-phosphate dehydratase / histidinol-phosphatase: VCD_003207.
Step 9: L-Histidinol <=> L-Histidinal. L-Histidinol + NAD+ <=> L-Histidinal + NADH + H+ (R03012, EC 1.1.1.23). Catalysed by histidinol dehydrogenase: VCD_003209.
Step 10: L-Histidinal <=> L-Histidine. L-Histidinal + H2O + NAD+ <=> L-Histidine + NADH + H+ (R01163, EC 1.1.1.23). Catalysed by histidinol dehydrogenase: VCD_003209.

[Reaction sequence 8]
Step 1: L-Aspartate <=> 4-Phospho-L-aspartate. ATP + L-Aspartate <=> ADP + 4-Phospho-L-aspartate (R00480, EC 2.7.2.4). Catalysed by aspartate kinase: VCD_000502, VCD_001058, VCD_001232; bifunctional aspartokinase / homoserine dehydrogenase 1: VCD_001985; bifunctional aspartokinase / homoserine dehydrogenase 2: VCD_001684.
Step 2: 4-Phospho-L-aspartate <=> L-Aspartate 4-semialdehyde. L-Aspartate 4-semialdehyde + Orthophosphate + NADP+ <=> 4-Phospho-L-aspartate + NADPH + H+ (R02291, EC 1.2.1.11). Catalysed by aspartate-semialdehyde dehydrogenase: VCD_002262, VCD_002331.
Step 3: L-Aspartate 4-semialdehyde <=> (2S,4S)-4-Hydroxy-2,3,4,5-tetrahydrodipicolinate. L-Aspartate 4-semialdehyde + Pyruvate <=> (2S,4S)-4-Hydroxy-2,3,4,5-tetrahydrodipicolinate + H2O (R10147, EC 4.3.3.7). Catalysed by 4-hydroxy-tetrahydrodipicolinate synthase: VCD_002217.
Step 4: (2S,4S)-4-Hydroxy-2,3,4,5-tetrahydrodipicolinate <=> 2,3,4,5-Tetrahydrodipicolinate. 2,3,4,5-Tetrahydrodipicolinate + NAD+ + H2O <=> (2S,4S)-4-Hydroxy-2,3,4,5-tetrahydrodipicolinate + NADH + H+ (R04198, EC 1.17.1.8). Catalysed by 4-hydroxy-tetrahydrodipicolinate reductase: VCD_001961. Alternatively: 2,3,4,5-Tetrahydrodipicolinate + NADP+ + H2O <=> (2S,4S)-4-Hydroxy-2,3,4,5-tetrahydrodipicolinate + NADPH + H+ (R04199, EC 1.17.1.8). Catalysed by 4-hydroxy-tetrahydrodipicolinate reductase: VCD_001961.
Step 5: 2,3,4,5-Tetrahydrodipicolinate <=> N-Succinyl-2-L-amino-6-oxoheptanedioate. Succinyl-CoA + 2,3,4,5-Tetrahydrodipicolinate + H2O <=> CoA + N-Succinyl-2-L-amino-6-oxoheptanedioate (R04365, EC 2.3.1.117). Catalysed by 2,3,4,5-tetrahydropyridine-2,6-dicarboxylate N-succinyltransferase: VCD_002019.
Step 6: N-Succinyl-2-L-amino-6-oxoheptanedioate <=> N-Succinyl-LL-2,6-diaminoheptanedioate. N-Succinyl-LL-2,6-diaminoheptanedioate + 2-Oxoglutarate <=> N-Succinyl-2-L-amino-6-oxoheptanedioate + L-Glutamate (R04475, EC 2.6.1.17). Catalysed by acetylornithine/N-succinyldiaminopimelate aminotransferase: VCD_001745.
Step 7: N-Succinyl-LL-2,6-diaminoheptanedioate <=> LL-2,6-Diaminoheptanedioate. N-Succinyl-LL-2,6-diaminoheptanedioate + H2O <=> Succinate + LL-2,6-Diaminoheptanedioate (R02734, EC 3.5.1.18). Catalysed by succinyl-diaminopimelate desuccinylase: VCD_002221.
Step 8: LL-2,6-Diaminoheptanedioate <=> meso-2,6-Diaminoheptanedioate (R02735, EC 5.1.1.7). Catalysed by diaminopimelate epimerase: VCD_001586.
Step 9: meso-2,6-Diaminoheptanedioate <=> L-Lysine. meso-2,6-Diaminoheptanedioate <=> L-Lysine + CO2 (R00451, EC 4.1.1.20). Catalysed by diaminopimelate decarboxylase: VCD_001585.

[Reaction sequence 9 (genes listed for only part of it)]
Step 1: L-Aspartate <=> 4-Phospho-L-aspartate. Reaction R00480 (VCD_000502, VCD_001058, VCD_001232, VCD_001985, VCD_001684), as in step 1 of reaction sequence 8.
Step 2: 4-Phospho-L-aspartate <=> L-Aspartate 4-semialdehyde. Reaction R02291 (VCD_002262, VCD_002331), as in step 2 of reaction sequence 8.
Step 3: L-Aspartate 4-semialdehyde <=> L-Homoserine. L-Homoserine + NAD+ <=> L-Aspartate 4-semialdehyde + NADH + H+ (R01773, EC 1.1.1.3). Catalysed by bifunctional aspartokinase / homoserine dehydrogenase 1: VCD_001985; bifunctional aspartokinase / homoserine dehydrogenase 2: VCD_001684. Alternatively: L-Homoserine + NADP+ <=> L-Aspartate 4-semialdehyde + NADPH + H+ (R01775, EC 1.1.1.3). Catalysed by bifunctional aspartokinase / homoserine dehydrogenase 1: VCD_001985; bifunctional aspartokinase / homoserine dehydrogenase 2: VCD_001684.
Step 4: L-Homoserine <=> O-Succinyl-L-homoserine. Succinyl-CoA + L-Homoserine <=> CoA + O-Succinyl-L-homoserine (R01777, EC 2.3.1.46). Catalysed by homoserine O-succinyltransferase/O-acetyltransferase: VCD_002765.
Step 5: O-Succinyl-L-homoserine <=> L-Cystathionine. O-Succinyl-L-homoserine + L-Cysteine <=> L-Cystathionine + Succinate (R03260, EC 2.5.1.48). Catalysed by cystathionine gamma-synthase: VCD_001685.
Step 6: From the product of step 3: L-Homoserine <=> O-Phospho-L-homoserine. ATP + L-Homoserine <=> ADP + O-Phospho-L-homoserine (R01771, EC 2.7.1.39). Catalysed by homoserine kinase: VCD_001986.
Step 7: O-Phospho-L-homoserine <=> L-Cystathionine. Reaction R13363. No gene is listed for this step.
Step 8: L-Cystathionine <=> L-Homocysteine. L-Cystathionine + H2O <=> L-Homocysteine + Ammonia + Pyruvate (R01286, EC 4.4.1.13). Catalysed by cysteine-S-conjugate beta-lyase: VCD_002706.
Step 9: L-Homocysteine <=> L-Methionine. 5-Methyltetrahydrofolate + L-Homocysteine <=> Tetrahydrofolate + L-Methionine (R00946, EC 2.1.1.13). Catalysed by 5-methyltetrahydrofolate--homocysteine methyltransferase: VCD_001233. Alternatively: 5-Methyltetrahydropteroyltri-L-glutamate + L-Homocysteine <=> Tetrahydropteroyltri-L-glutamate + L-Methionine (R04405, EC 2.1.1.14). Catalysed by 5-methyltetrahydropteroyltriglutamate--homocysteine methyltransferase: VCD_002674.

[Reaction sequence 10]
Step 1: Cob(II)yrinate a,c diamide <=> Adenosyl cobyrinate a,c diamide. 2 ATP + 2 Cob(II)yrinate a,c diamide + [Reduced NADPH---hemoprotein reductase] <=> 2 Triphosphate + 2 Adenosyl cobyrinate a,c diamide + [Oxidized NADPH---hemoprotein reductase] (R12184, EC 2.5.1.17). Catalysed by cob(I)alamin adenosyltransferase: VCD_003302.
Step 2: Adenosyl cobyrinate a,c diamide <=> Adenosyl cobyrinate hexaamide. Adenosyl cobyrinate a,c diamide + 4 L-Glutamine + 4 ATP + 4 H2O <=> Adenosyl cobyrinate hexaamide + 4 L-Glutamate + 4 Orthophosphate + 4 ADP (R05225, EC 6.3.5.10). Catalysed by adenosylcobyric acid synthase: VCD_000592.
Step 3: Adenosyl cobyrinate hexaamide <=> Adenosyl cobinamide. ATP + Adenosyl cobyrinate hexaamide + (R)-1-Aminopropan-2-ol <=> ADP + Orthophosphate + Adenosyl cobinamide (R07302, EC 6.3.1.10). Catalysed by adenosylcobinamide-phosphate synthase: VCD_001971.
Step 4: Adenosyl cobinamide <=> Adenosyl cobinamide phosphate. Adenosyl cobinamide + ATP <=> Adenosyl cobinamide phosphate + ADP (R05221, EC 2.7.1.156). Catalysed by adenosylcobinamide kinase / adenosylcobinamide-phosphate guanylyltransferase: VCD_003109. Alternatively: Adenosyl cobinamide + GTP <=> Adenosyl cobinamide phosphate + GDP (R06558, EC 2.7.1.156). Catalysed by adenosylcobinamide kinase / adenosylcobinamide-phosphate guanylyltransferase: VCD_003109.
Alternative to steps 3-4: Adenosyl cobyrinate hexaamide <=> Adenosyl cobinamide phosphate. Adenosyl cobyrinate hexaamide + D-1-Aminopropan-2-ol O-phosphate + ATP <=> Adenosyl cobinamide phosphate + ADP + Orthophosphate (R06529, EC 6.3.1.10). Catalysed by adenosylcobinamide-phosphate synthase: VCD_001971.
Step 5: Adenosyl cobinamide phosphate <=> Adenosine-GDP-cobinamide. Adenosyl cobinamide phosphate + GTP <=> Adenosine-GDP-cobinamide + Diphosphate (R05222, EC 2.7.7.62). Catalysed by adenosylcobinamide kinase / adenosylcobinamide-phosphate guanylyltransferase: VCD_003109.
Step 6: New starting compound: Dimethylbenzimidazole <=> N1-(5-Phospho-alpha-D-ribosyl)-5,6-dimethylbenzimidazole. Nicotinate D-ribonucleotide + Dimethylbenzimidazole <=> Nicotinate + N1-(5-Phospho-alpha-D-ribosyl)-5,6-dimethylbenzimidazole + H+ (R04148, EC 2.4.2.21). Catalysed by nicotinate-nucleotide--dimethylbenzimidazole phosphoribosyltransferase: VCD_003111.
Step 7: N1-(5-Phospho-alpha-D-ribosyl)-5,6-dimethylbenzimidazole <=> alpha-Ribazole. N1-(5-Phospho-alpha-D-ribosyl)-5,6-dimethylbenzimidazole + H2O <=> alpha-Ribazole + Orthophosphate (R04594, EC 3.1.3.73). Catalysed by alpha-ribazole phosphatase: VCD_003108.
Step 8: Adenosine-GDP-cobinamide + alpha-Ribazole <=> Cobamide coenzyme. Cobamide coenzyme + GMP <=> Adenosine-GDP-cobinamide + alpha-Ribazole (R05223, EC 2.7.8.26). Catalysed by adenosylcobinamide-GDP ribazoletransferase: VCD_003110.

[Reaction sequence 11]
Step 1: GTP <=> 2,5-Diamino-6-(5-phospho-D-ribosylamino)pyrimidin-4(3H)-one. GTP + 4 H2O <=> Formate + 2,5-Diamino-6-(5-phospho-D-ribosylamino)pyrimidin-4(3H)-one + 2 Orthophosphate (R00425, EC 3.5.4.25). Catalysed by GTP cyclohydrolase II: VCD_003088; 3,4-dihydroxy 2-butanone 4-phosphate synthase / GTP cyclohydrolase II: VCD_002073.
Step 2: 2,5-Diamino-6-(5-phospho-D-ribosylamino)pyrimidin-4(3H)-one <=> 5-Amino-6-(5'-phosphoribosylamino)uracil. 2,5-Diamino-6-(5-phospho-D-ribosylamino)pyrimidin-4(3H)-one + H2O <=> 5-Amino-6-(5'-phosphoribosylamino)uracil + Ammonia (R03459, EC 3.5.4.26). Catalysed by diaminohydroxyphosphoribosylaminopyrimidine deaminase / 5-amino-6-(5-phosphoribosylamino)uracil reductase: VCD_002071.
Step 3: 5-Amino-6-(5'-phosphoribosylamino)uracil <=> 5-Amino-6-(5'-phospho-D-ribitylamino)uracil. 5-Amino-6-(5'-phospho-D-ribitylamino)uracil + NADP+ <=> 5-Amino-6-(5'-phosphoribosylamino)uracil + NADPH + H+ (R03458, EC 1.1.1.193). Catalysed by diaminohydroxyphosphoribosylaminopyrimidine deaminase / 5-amino-6-(5-phosphoribosylamino)uracil reductase: VCD_002071.
Step 4: 5-Amino-6-(5'-phospho-D-ribitylamino)uracil <=> 5-Amino-6-(1-D-ribitylamino)uracil. 5-Amino-6-(5'-phospho-D-ribitylamino)uracil + H2O <=> 5-Amino-6-(1-D-ribitylamino)uracil + Orthophosphate (R07280, EC 3.1.3.104). Catalysed by FMN hydrolase / 5-amino-6-(5-phospho-D-ribitylamino)uracil phosphatase: VCD_001589.
Step 5: New starting compound: D-Ribulose 5-phosphate <=> L-3,4-Dihydroxybutan-2-one 4-phosphate. D-Ribulose 5-phosphate <=> L-3,4-Dihydroxybutan-2-one 4-phosphate + Formate (R07281, EC 4.1.99.12). Catalysed by 3,4-dihydroxy 2-butanone 4-phosphate synthase: VCD_000280; 3,4-dihydroxy 2-butanone 4-phosphate synthase / GTP cyclohydrolase II: VCD_002073.
Step 6: 5-Amino-6-(1-D-ribitylamino)uracil + L-3,4-Dihydroxybutan-2-one 4-phosphate <=> 6,7-Dimethyl-8-(D-ribityl)lumazine. 5-Amino-6-(1-D-ribitylamino)uracil + L-3,4-Dihydroxybutan-2-one 4-phosphate <=> 6,7-Dimethyl-8-(D-ribityl)lumazine + 2 H2O + Orthophosphate (R04457, EC 2.5.1.78). Catalysed by 6,7-dimethyl-8-ribityllumazine synthase: VCD_002074.
Step 7: 6,7-Dimethyl-8-(D-ribityl)lumazine <=> Riboflavin. 2 6,7-Dimethyl-8-(D-ribityl)lumazine <=> Riboflavin + 5-Amino-6-(1-D-ribitylamino)uracil (R00066, EC 2.5.1.9). Catalysed by riboflavin synthase: VCD_002072.
Step 8: Riboflavin <=> FMN. ATP + Riboflavin <=> ADP + FMN (R00549, EC 2.7.1.26). Catalysed by riboflavin kinase / FMN adenylyltransferase: VCD_003639.
Step 9: FMN <=> FAD. ATP + FMN <=> Diphosphate + FAD (R00161, EC 2.7.7.2). Catalysed by riboflavin kinase / FMN adenylyltransferase: VCD_003639.

[Reaction sequence 12]
Step 1: Chorismate <=> Isochorismate (R01717, EC 5.4.4.2). Catalysed by isochorismate synthase: VCD_003553; menaquinone-specific isochorismate synthase: VCD_002391.
Step 2: Isochorismate <=> 2-Succinyl-5-enolpyruvyl-6-hydroxy-3-cyclohexene-1-carboxylate. Isochorismate + 2-Oxoglutarate <=> 2-Succinyl-5-enolpyruvyl-6-hydroxy-3-cyclohexene-1-carboxylate + CO2 (R08165, EC 2.2.1.9). Catalysed by 2-succinyl-5-enolpyruvyl-6-hydroxy-3-cyclohexene-1-carboxylate synthase: VCD_002392.
Step 3: 2-Succinyl-5-enolpyruvyl-6-hydroxy-3-cyclohexene-1-carboxylate <=> (1R,6R)-6-Hydroxy-2-succinylcyclohexa-2,4-diene-1-carboxylate. 2-Succinyl-5-enolpyruvyl-6-hydroxy-3-cyclohexene-1-carboxylate <=> (1R,6R)-6-Hydroxy-2-succinylcyclohexa-2,4-diene-1-carboxylate + Pyruvate (R08166, EC 4.2.99.20). Catalysed by 2-succinyl-6-hydroxy-2,4-cyclohexadiene-1-carboxylate synthase: VCD_002393.
Step 4: (1R,6R)-6-Hydroxy-2-succinylcyclohexa-2,4-diene-1-carboxylate <=> 2-Succinylbenzoate. 2-Succinylbenzoate + H2O <=> (1R,6R)-6-Hydroxy-2-succinylcyclohexa-2,4-diene-1-carboxylate (R04031, EC 4.2.1.113). Catalysed by o-succinylbenzoate synthase: VCD_002395.
Step 5: 2-Succinylbenzoate <=> 2-Succinylbenzoyl-CoA. ATP + 2-Succinylbenzoate + CoA <=> AMP + Diphosphate + 2-Succinylbenzoyl-CoA (R04030, EC 6.2.1.26). Catalysed by o-succinylbenzoate---CoA ligase: VCD_002396.
Step 6: 2-Succinylbenzoyl-CoA <=> 1,4-Dihydroxy-2-naphthoyl-CoA. 2-Succinylbenzoyl-CoA <=> 1,4-Dihydroxy-2-naphthoyl-CoA + H2O (R07263, EC 4.1.3.36). Catalysed by naphthoate synthase: VCD_002394.
Step 7: 1,4-Dihydroxy-2-naphthoyl-CoA <=> 1,4-Dihydroxy-2-naphthoate. 1,4-Dihydroxy-2-naphthoyl-CoA + H2O <=> 1,4-Dihydroxy-2-naphthoate + CoA (R07262, EC 3.1.2.28). Catalysed by 1,4-dihydroxy-2-naphthoyl-CoA hydrolase: VCD_000738.
Step 8: 1,4-Dihydroxy-2-naphthoate + all-trans-Polyprenyl diphosphate <=> Demethylmenaquinol. all-trans-Polyprenyl diphosphate + 1,4-Dihydroxy-2-naphthoate <=> Demethylmenaquinol + Diphosphate + CO2 (R10757, EC 2.5.1.74). Catalysed by 1,4-dihydroxy-2-naphthoate polyprenyltransferase: VCD_001694.
Step 9: Demethylmenaquinol <=> Menaquinol. Demethylmenaquinol + S-Adenosyl-L-methionine <=> Menaquinol + S-Adenosyl-L-homocysteine (R09736, EC 2.1.1.163). Catalysed by demethylmenaquinone methyltransferase / 2-methoxy-6-polyprenyl-1,4-benzoquinol methylase: VCD_001550.

[Reaction sequence 13]
Step 1: Chorismate <=> 4-Hydroxybenzoate. 4-Hydroxybenzoate + Pyruvate <=> Chorismate (R01302, EC 4.1.3.40). Catalysed by chorismate lyase: VCD_001562.
Step 2: 4-Hydroxybenzoate + all-trans-Polyprenyl diphosphate <=> 4-Hydroxy-3-polyprenylbenzoate. all-trans-Polyprenyl diphosphate + 4-Hydroxybenzoate <=> 4-Hydroxy-3-polyprenylbenzoate + Diphosphate (R05000, EC 2.5.1.39). Catalysed by 4-hydroxybenzoate polyprenyltransferase: VCD_001561.
Step 3: 4-Hydroxy-3-polyprenylbenzoate <=> 2-Polyprenylphenol. 2-Polyprenylphenol + CO2 <=> 4-Hydroxy-3-polyprenylbenzoate (R04985, EC 4.1.1.98). Catalysed by 4-hydroxy-3-polyprenylbenzoate decarboxylase: VCD_001312; flavin prenyltransferase: VCD_001820.
Step 4: 2-Polyprenylphenol <=> 2-Polyprenyl-6-hydroxyphenol. 2-Polyprenylphenol + NADPH + H+ + Oxygen <=> 2-Polyprenyl-6-hydroxyphenol + NADP+ + H2O (R08768, EC 1.14.13.240). Catalysed by 2-polyprenylphenol 6-hydroxylase: VCD_001881.
Step 5: 2-Polyprenyl-6-hydroxyphenol <=> 2-Polyprenyl-6-methoxyphenol. 2-Polyprenyl-6-hydroxyphenol + S-Adenosyl-L-methionine <=> 2-Polyprenyl-6-methoxyphenol + S-Adenosyl-L-homocysteine (R08769, EC 2.1.1.222). Catalysed by 2-polyprenyl-6-hydroxyphenyl methylase / 3-demethylubiquinone-9 3-methyltransferase: VCD_003094.
Step 6: 2-Polyprenyl-6-methoxyphenol <=> 2-Methoxy-6-all-trans-polyprenyl-1,4-benzoquinol. 2-Polyprenyl-6-methoxyphenol + Oxygen <=> 2-Methoxy-6-all-trans-polyprenyl-1,4-benzoquinol + H2O (R12658, EC 1.14.13.-). Catalysed by 2-octaprenyl-6-methoxyphenol hydroxylase: VCD_001880.
Step 7: 2-Methoxy-6-all-trans-polyprenyl-1,4-benzoquinol <=> 5-Methoxy-2-methyl-3-(all-trans-polyprenyl)benzene-1,4-diol. S-Adenosyl-L-methionine + 2-Methoxy-6-all-trans-polyprenyl-1,4-benzoquinol <=> S-Adenosyl-L-homocysteine + 5-Methoxy-2-methyl-3-(all-trans-polyprenyl)benzene-1,4-diol (R09737, EC 2.1.1.201). Catalysed by demethylmenaquinone methyltransferase / 2-methoxy-6-polyprenyl-1,4-benzoquinol methylase: VCD_001550.
Step 8: 5-Methoxy-2-methyl-3-(all-trans-polyprenyl)benzene-1,4-diol <=> 3-Demethylubiquinol. 5-Methoxy-2-methyl-3-(all-trans-polyprenyl)benzene-1,4-diol + Reduced acceptor + Oxygen <=> 3-Demethylubiquinol + Acceptor + H2O (R12067, EC 1.14.99.60). Catalysed by 3-demethoxyubiquinol 3-hydroxylase: VCD_003374.
Step 9: 3-Demethylubiquinol <=> Ubiquinol. S-Adenosyl-L-methionine + 3-Demethylubiquinol <=> S-Adenosyl-L-homocysteine + Ubiquinol (R12657, EC 2.1.1.64). Catalysed by 2-polyprenyl-6-hydroxyphenyl methylase / 3-demethylubiquinone-9 3-methyltransferase: VCD_003094.

[Reaction sequence 14 (genes listed for only part of it)]
Step 1: Sulfur-carrier protein <=> Adenylyl-[sulfur-carrier protein]. Sulfur-carrier protein + ATP <=> Adenylyl-[sulfur-carrier protein] + Diphosphate (R07459, EC 2.7.7.73). Catalysed by sulfur carrier protein ThiS adenylyltransferase: VCD_001531.
Step 2: Adenylyl-[sulfur-carrier protein] <=> Thiocarboxy-[sulfur-carrier protein]. [Enzyme]-S-sulfanylcysteine + Adenylyl-[sulfur-carrier protein] + Reduced acceptor <=> AMP + Thiocarboxy-[sulfur-carrier protein] + [Enzyme]-cysteine + Acceptor (R07461, EC 2.8.1.4). Catalysed by tRNA uracil 4-sulfurtransferase: VCD_003437.
Step 3: New starting compound: L-Tyrosine <=> Iminoglycine. L-Tyrosine + S-Adenosyl-L-methionine + Reduced acceptor <=> Iminoglycine + 4-Cresol + 5'-Deoxyadenosine + L-Methionine + Acceptor (R10246, EC 4.1.99.19). Catalysed by 2-iminoacetate synthase: VCD_001534.
Step 4: 1-Deoxy-D-xylulose 5-phosphate + Iminoglycine + Thiocarboxy-[sulfur-carrier protein] <=> 2-[(2R,5Z)-2-Carboxy-4-methylthiazol-5(2H)-ylidene]ethyl phosphate. 1-Deoxy-D-xylulose 5-phosphate + Iminoglycine + Thiocarboxy-[sulfur-carrier protein] <=> 2-[(2R,5Z)-2-Carboxy-4-methylthiazol-5(2H)-ylidene]ethyl phosphate + Sulfur-carrier protein + 2 H2O (R10247, EC 2.8.1.10). Catalysed by thiazole synthase: VCD_001533.
Step 5: 2-[(2R,5Z)-2-Carboxy-4-methylthiazol-5(2H)-ylidene]ethyl phosphate <=> 2-(2-Carboxy-4-methylthiazol-5-yl)ethyl phosphate. Reaction R09977. No gene is listed for this step.
Step 6: New starting compound: Aminoimidazole ribotide <=> 4-Amino-2-methyl-5-(phosphooxymethyl)pyrimidine. Aminoimidazole ribotide + S-Adenosyl-L-methionine <=> 4-Amino-2-methyl-5-(phosphooxymethyl)pyrimidine + 5'-Deoxyadenosine + L-Methionine + Formate + CO (R03472, EC 4.1.99.17). Catalysed by phosphomethylpyrimidine synthase: VCD_001529.
Step 7: 4-Amino-2-methyl-5-(phosphooxymethyl)pyrimidine <=> 4-Amino-5-hydroxymethyl-2-methylpyrimidine diphosphate. ATP + 4-Amino-2-methyl-5-(phosphooxymethyl)pyrimidine <=> ADP + 4-Amino-5-hydroxymethyl-2-methylpyrimidine diphosphate (R04509, EC 2.7.4.7). Catalysed by hydroxymethylpyrimidine/phosphomethylpyrimidine kinase: VCD_003055.
Step 8: 4-Amino-5-hydroxymethyl-2-methylpyrimidine diphosphate + 2-(2-Carboxy-4-methylthiazol-5-yl)ethyl phosphate <=> Thiamin monophosphate. 4-Amino-5-hydroxymethyl-2-methylpyrimidine diphosphate + 2-(2-Carboxy-4-methylthiazol-5-yl)ethyl phosphate <=> Thiamin monophosphate + Diphosphate + CO2 (R10712, EC 2.5.1.3). Catalysed by thiamine-phosphate pyrophosphorylase: VCD_001530.
Step 9: Thiamin monophosphate <=> Thiamin diphosphate. ATP + Thiamin monophosphate <=> ADP + Thiamin diphosphate (R00617, EC 2.7.4.16). Catalysed by thiamine-monophosphate kinase: VCD_002076.

[Reaction sequence 15]
Step 1: ADP <=> dADP. dADP + Thioredoxin disulfide + H2O <=> Thioredoxin + ADP (R02017, EC 1.17.4.1). Catalysed by ribonucleoside-diphosphate reductase alpha chain: VCD_003095; ribonucleoside-diphosphate reductase beta chain: VCD_003096.
Step 2: dADP <=> dATP. ATP + dADP <=> ADP + dATP (R01137, EC 2.7.4.6). Catalysed by nucleoside-diphosphate kinase: VCD_003570.
Step 3: New starting compound: GDP <=> dGDP. dGDP + Thioredoxin disulfide + H2O <=> GDP + Thioredoxin (R02019, EC 1.17.4.1). Catalysed by ribonucleoside-diphosphate reductase alpha chain: VCD_003095; ribonucleoside-diphosphate reductase beta chain: VCD_003096.
Step 4: dGDP <=> dGTP. ATP + dGDP <=> ADP + dGTP (R01857, EC 2.7.4.6). Catalysed by nucleoside-diphosphate kinase: VCD_003570.
Step 5: New starting compound: CDP <=> dCDP. dCDP + Thioredoxin disulfide + H2O <=> Thioredoxin + CDP (R02024, EC 1.17.4.1). Catalysed by ribonucleoside-diphosphate reductase alpha chain: VCD_003095; ribonucleoside-diphosphate reductase beta chain: VCD_003096.
Step 6: dCDP <=> dCTP. ATP + dCDP <=> ADP + dCTP (R02326, EC 2.7.4.6). Catalysed by nucleoside-diphosphate kinase: VCD_003570.
Step 7: New starting compound: UDP <=> dUDP. dUDP + Thioredoxin disulfide + H2O <=> Thioredoxin + UDP (R02018, EC 1.17.4.1). Catalysed by ribonucleoside-diphosphate reductase alpha chain: VCD_003095; ribonucleoside-diphosphate reductase beta chain: VCD_003096.
Step 8: dUDP <=> dUTP. ATP + dUDP <=> ADP + dUTP (R02331, EC 2.7.4.6). Catalysed by nucleoside-diphosphate kinase: VCD_003570.

[Reaction sequence 16 (genes listed for only part of it)]
Step 1: UDP-N-acetyl-alpha-D-glucosamine <=> UDP-3-O-(3-hydroxytetradecanoyl)-N-acetylglucosamine. (3R)-3-Hydroxytetradecanoyl-[acyl-carrier protein] + UDP-N-acetyl-alpha-D-glucosamine <=> Acyl-carrier protein + UDP-3-O-(3-hydroxytetradecanoyl)-N-acetylglucosamine (R04567, EC 2.3.1.129). Catalysed by UDP-N-acetylglucosamine acyltransferase: VCD_002093.
Step 2: UDP-3-O-(3-hydroxytetradecanoyl)-N-acetylglucosamine <=> UDP-3-O-(3-hydroxytetradecanoyl)-D-glucosamine. UDP-3-O-(3-hydroxytetradecanoyl)-N-acetylglucosamine + H2O <=> UDP-3-O-(3-hydroxytetradecanoyl)-D-glucosamine + Acetate (R04587, EC 3.5.1.108). Catalysed by UDP-3-O-[3-hydroxymyristoyl] N-acetylglucosamine deacetylase: VCD_001957.
Step 3: UDP-3-O-(3-hydroxytetradecanoyl)-D-glucosamine <=> UDP-2,3-bis(3-hydroxytetradecanoyl)glucosamine. UDP-3-O-(3-hydroxytetradecanoyl)-D-glucosamine + (3R)-3-Hydroxytetradecanoyl-[acyl-carrier protein] <=> UDP-2,3-bis(3-hydroxytetradecanoyl)glucosamine + Acyl-carrier protein (R04550, EC 2.3.1.191). Catalysed by UDP-3-O-[3-hydroxymyristoyl] glucosamine N-acyltransferase: VCD_002091.
Step 4: UDP-2,3-bis(3-hydroxytetradecanoyl)glucosamine <=> Lipid X. UDP-2,3-bis(3-hydroxytetradecanoyl)glucosamine + H2O <=> UMP + Lipid X (R04549, EC 3.6.1.54). Catalysed by UDP-2,3-diacylglucosamine hydrolase: VCD_002526.
Step 5: UDP-2,3-bis(3-hydroxytetradecanoyl)glucosamine + Lipid X <=> Lipid A disaccharide. UDP-2,3-bis(3-hydroxytetradecanoyl)glucosamine + Lipid X <=> UDP + Lipid A disaccharide (R04606, EC 2.4.1.182). Catalysed by lipid-A-disaccharide synthase: VCD_002094.
Step 6: Lipid A disaccharide <=> 2,3,2'3'-Tetrakis(3-hydroxytetradecanoyl)-D-glucosaminyl-1,6-beta-D-glucosamine 1,4'-bisphosphate. ATP + Lipid A disaccharide <=> ADP + 2,3,2'3'-Tetrakis(3-hydroxytetradecanoyl)-D-glucosaminyl-1,6-beta-D-glucosamine 1,4'-bisphosphate (R04657, EC 2.7.1.130). Catalysed by tetraacyldisaccharide 4'-kinase: VCD_002485.
Step 7: 2,3,2'3'-Tetrakis(3-hydroxytetradecanoyl)-D-glucosaminyl-1,6-beta-D-glucosamine 1,4'-bisphosphate <=> 3-Deoxy-D-manno-octulosonyl-lipid IV(A). 2,3,2'3'-Tetrakis(3-hydroxytetradecanoyl)-D-glucosaminyl-1,6-beta-D-glucosamine 1,4'-bisphosphate + CMP-3-deoxy-D-manno-octulosonate <=> 3-Deoxy-D-manno-octulosonyl-lipid IV(A) + CMP (R04658, EC 2.4.99.12). Catalysed by 3-deoxy-D-manno-octulosonic-acid transferase: VCD_001384.
Step 8: 3-Deoxy-D-manno-octulosonyl-lipid IV(A) <=> KDO2-lipid IVA. 3-Deoxy-D-manno-octulosonyl-lipid IV(A) + CMP-3-deoxy-D-manno-octulosonate <=> KDO2-lipid IVA + CMP (R05074, EC 2.4.99.13). Catalysed by 3-deoxy-D-manno-octulosonic-acid transferase: VCD_001384.
Step 9: KDO2-lipid IVA <=> Lauroyl-KDO2-lipid IV(A). Reaction R05146. No gene is listed for this step.
Step 10: Lauroyl-KDO2-lipid IV(A) <=> KDO2-lipid A. Reaction R05075. No gene is listed for this step.

[Reaction sequence 17]
Step 1: Oxaloacetate <=> Phosphoenolpyruvate. ATP + Oxaloacetate <=> ADP + Phosphoenolpyruvate + CO2 (R00341, EC 4.1.1.49). Catalysed by phosphoenolpyruvate carboxykinase (ATP): VCD_001630.
Step 2: Phosphoenolpyruvate <=> 2-Phospho-D-glycerate. 2-Phospho-D-glycerate <=> Phosphoenolpyruvate + H2O (R00658, EC 4.2.1.11). Catalysed by enolase 1/2/3: VCD_001907.
Step 3: 2-Phospho-D-glycerate <=> 3-Phospho-D-glycerate (R01518, EC 5.4.2.12). Catalysed by 2,3-bisphosphoglycerate-independent phosphoglycerate mutase: VCD_001288.
Step 4: 3-Phospho-D-glycerate <=> 3-Phospho-D-glyceroyl phosphate. ATP + 3-Phospho-D-glycerate <=> ADP + 3-Phospho-D-glyceroyl phosphate (R01512, EC 2.7.2.3). Catalysed by phosphoglycerate kinase: VCD_001128.
Step 5: 3-Phospho-D-glyceroyl phosphate <=> D-Glyceraldehyde 3-phosphate. D-Glyceraldehyde 3-phosphate + Orthophosphate + NAD+ <=> 3-Phospho-D-glyceroyl phosphate + NADH + H+ (R01061, EC 1.2.1.12). Catalysed by glyceraldehyde 3-phosphate dehydrogenase (phosphorylating): VCD_000485, VCD_002367.
Step 6: D-Glyceraldehyde 3-phosphate <=> Glycerone phosphate (R01015, EC 5.3.1.1). Catalysed by triosephosphate isomerase (TIM): VCD_001697.
Step 7: Glycerone phosphate + D-Glyceraldehyde 3-phosphate <=> D-Fructose 1,6-bisphosphate. D-Fructose 1,6-bisphosphate <=> Glycerone phosphate + D-Glyceraldehyde 3-phosphate (R01068, EC 4.1.2.13). Catalysed by fructose-bisphosphate aldolase, class II: VCD_001127.
Step 8: D-Fructose 1,6-bisphosphate <=> D-Fructose 6-phosphate. D-Fructose 1,6-bisphosphate + H2O <=> D-Fructose 6-phosphate + Orthophosphate (R00762, EC 3.1.3.11). Catalysed by fructose-1,6-bisphosphatase II: VCD_001680; fructose-1,6-bisphosphatase I: VCD_001818.

[Reaction sequence 18]
Step 1: Chorismate <=> 4-Hydroxybenzoate. Reaction R01302 (VCD_001562), as in step 1 of reaction sequence 13.
Step 2: 4-Hydroxybenzoate + all-trans-Polyprenyl diphosphate <=> 4-Hydroxy-3-polyprenylbenzoate. Reaction R05000 (VCD_001561), as in step 2 of reaction sequence 13.
Step 3: 4-Hydroxy-3-polyprenylbenzoate <=> 2-Polyprenylphenol. Reaction R04985 (VCD_001312, VCD_001820), as in step 3 of reaction sequence 13.
Step 4: 2-Polyprenylphenol <=> 2-Polyprenyl-6-hydroxyphenol. 2-Polyprenylphenol + Prephenate + Acceptor <=> 2-Polyprenyl-6-hydroxyphenol + Phenylpyruvate + CO2 + Reduced acceptor (R13439, EC 1.97.1.15). Catalysed by 2-(all-trans-polyprenyl)phenol 6-hydroxylase (prephenate) UbiU: VCD_003759; 2-(all-trans-polyprenyl)phenol 6-hydroxylase (prephenate) UbiV: VCD_003760.
Step 5: 2-Polyprenyl-6-hydroxyphenol <=> 2-Polyprenyl-6-methoxyphenol. Reaction R08769 (VCD_003094), as in step 5 of reaction sequence 13.
Step 6: 2-Polyprenyl-6-methoxyphenol <=> 2-Methoxy-6-all-trans-polyprenyl-1,4-benzoquinol. 2-Polyprenyl-6-methoxyphenol + Prephenate + Acceptor <=> 2-Methoxy-6-all-trans-polyprenyl-1,4-benzoquinol + Phenylpyruvate + CO2 + Reduced acceptor (R13440, EC 1.97.1.15). Catalysed by 2-(all-trans-polyprenyl)phenol 6-hydroxylase (prephenate) UbiU: VCD_003759; 2-(all-trans-polyprenyl)phenol 6-hydroxylase (prephenate) UbiV: VCD_003760.

The pathway described above: Metabolic pathways - Vibrio cholerae O1 MJ-1236
KEGG pathway vcj01100
